# Purine metabolism - Escherichia coli KO11FL
KEGG pathway ekf00230
Organism: Escherichia coli KO11FL (Prokaryotes > Bacteria > Enterobacteria > Escherichia)
Projected from a reference pathway through KEGG orthologs, so not all of it need apply to this organism.
Class: Metabolism > Nucleotide metabolism

De novo purine biosynthesis, PRPP + glutamine => IMP (module M00048, complete in this genome)
(1) 5-Phospho-alpha-D-ribose 1-diphosphate + L-Glutamine => 5-Phosphoribosylamine. 5-Phosphoribosylamine + Diphosphate + L-Glutamate <=> L-Glutamine + 5-Phospho-alpha-D-ribose 1-diphosphate + H2O (R01072, EC 2.4.2.14). Catalysed by amidophosphoribosyltransferase: purF (KO11_11135).
(2) 5-Phosphoribosylamine => 5'-Phosphoribosylglycinamide. ATP + 5-Phosphoribosylamine + Glycine <=> ADP + Orthophosphate + 5'-Phosphoribosylglycinamide (R04144, EC 6.3.4.13). Catalysed by phosphoribosylamine---glycine ligase: purD (KO11_02345).
(3) 5'-Phosphoribosylglycinamide => 5'-Phosphoribosyl-N-formylglycinamide. 10-Formyltetrahydrofolate + 5'-Phosphoribosylglycinamide <=> Tetrahydrofolate + 5'-Phosphoribosyl-N-formylglycinamide (R04325, EC 2.1.2.2). Catalysed by phosphoribosylglycinamide formyltransferase 1: purN (KO11_10335). Alternatively: Formate + ATP + 5'-Phosphoribosylglycinamide <=> ADP + Orthophosphate + 5'-Phosphoribosyl-N-formylglycinamide (R06974, EC 6.3.1.21). Catalysed by phosphoribosylglycinamide formyltransferase 2: purT (KO11_13460).
(4) 5'-Phosphoribosyl-N-formylglycinamide => 2-(Formamido)-N1-(5'-phosphoribosyl)acetamidine. ATP + 5'-Phosphoribosyl-N-formylglycinamide + L-Glutamine + H2O <=> ADP + Orthophosphate + 2-(Formamido)-N1-(5'-phosphoribosyl)acetamidine + L-Glutamate (R04463, EC 6.3.5.3). Catalysed by phosphoribosylformylglycinamidine synthase: purL (KO11_10035).
(5) 2-(Formamido)-N1-(5'-phosphoribosyl)acetamidine => Aminoimidazole ribotide. ATP + 2-(Formamido)-N1-(5'-phosphoribosyl)acetamidine <=> ADP + Orthophosphate + Aminoimidazole ribotide (R04208, EC 6.3.3.1). Catalysed by phosphoribosylformylglycinamidine cyclo-ligase: purM (KO11_10340).
(6) Aminoimidazole ribotide => 5-Carboxyamino-1-(5-phospho-D-ribosyl)imidazole. ATP + Aminoimidazole ribotide + HCO3- <=> ADP + Orthophosphate + 5-Carboxyamino-1-(5-phospho-D-ribosyl)imidazole (R07404, EC 6.3.4.18). Catalysed by 5-(carboxyamino)imidazole ribonucleotide synthase: purK (KO11_20980).
(7) 5-Carboxyamino-1-(5-phospho-D-ribosyl)imidazole <=> 1-(5-Phospho-D-ribosyl)-5-amino-4-imidazolecarboxylate (R07405, EC 5.4.99.18). Catalysed by 5-(carboxyamino)imidazole ribonucleotide mutase: purE (KO11_20975).
(8) 1-(5-Phospho-D-ribosyl)-5-amino-4-imidazolecarboxylate <=> 1-(5'-Phosphoribosyl)-5-amino-4-(N-succinocarboxamide)-imidazole. ATP + 1-(5-Phospho-D-ribosyl)-5-amino-4-imidazolecarboxylate + L-Aspartate <=> ADP + Orthophosphate + 1-(5'-Phosphoribosyl)-5-amino-4-(N-succinocarboxamide)-imidazole (R04591, EC 6.3.2.6). Catalysed by phosphoribosylaminoimidazole-succinocarboxamide synthase: purC (KO11_10460).
(9) 1-(5'-Phosphoribosyl)-5-amino-4-(N-succinocarboxamide)-imidazole <=> 1-(5'-Phosphoribosyl)-5-amino-4-imidazolecarboxamide. 1-(5'-Phosphoribosyl)-5-amino-4-(N-succinocarboxamide)-imidazole <=> Fumarate + 1-(5'-Phosphoribosyl)-5-amino-4-imidazolecarboxamide (R04559, EC 4.3.2.2). Catalysed by adenylosuccinate lyase: purB (KO11_17065).
(10) 1-(5'-Phosphoribosyl)-5-amino-4-imidazolecarboxamide => 1-(5'-Phosphoribosyl)-5-formamido-4-imidazolecarboxamide. 10-Formyltetrahydrofolate + 1-(5'-Phosphoribosyl)-5-amino-4-imidazolecarboxamide <=> Tetrahydrofolate + 1-(5'-Phosphoribosyl)-5-formamido-4-imidazolecarboxamide (R04560, EC 2.1.2.3). Catalysed by phosphoribosylaminoimidazolecarboxamide formyltransferase / IMP cyclohydrolase: purH (KO11_02340).
(11) 1-(5'-Phosphoribosyl)-5-formamido-4-imidazolecarboxamide <=> IMP. IMP + H2O <=> 1-(5'-Phosphoribosyl)-5-formamido-4-imidazolecarboxamide (R01127, EC 3.5.4.10). Catalysed by phosphoribosylaminoimidazolecarboxamide formyltransferase / IMP cyclohydrolase: purH.

Adenine ribonucleotide degradation, AMP => Urate (module M00958, complete in this genome)
(1) AMP => IMP. Reaction R00181. No gene is listed for this step.
(2) IMP => Inosine. IMP + H2O <=> Inosine + Orthophosphate (R01126, EC 3.1.3.5, 3.1.3.-). Catalysed by 5'-nucleotidase: KO11_23005; 5'-nucleotidase: nagD (KO11_20345); 5'/3'-nucleotidase: surE (KO11_09255); 5'-nucleotidase / UDP-sugar diphosphatase: ushA (KO11_21180); GMP/IMP 5'-nucleotidase: yrfG (KO11_05805).
(3) From the substrate of step 1: AMP => Adenosine. AMP + H2O <=> Adenosine + Orthophosphate (R00183, EC 3.1.3.5). Catalysed by 5'-nucleotidase: KO11_23005; 5'-nucleotidase: nagD; 5'/3'-nucleotidase: surE; 5'-nucleotidase / UDP-sugar diphosphatase: ushA.
(4) Adenosine => Inosine. Adenosine + H2O <=> Inosine + Ammonia (R01560, EC 3.5.4.4). Catalysed by adenosine deaminase: add (KO11_14635); purine-nucleoside/S-methyl-5'-thioadenosine phosphorylase / adenosine deaminase: KO11_09870.
(5) Inosine <=> Hypoxanthine. Inosine + Orthophosphate <=> Hypoxanthine + alpha-D-Ribose 1-phosphate (R01863, EC 2.4.2.1). Catalysed by purine-nucleoside phosphorylase: deoD (KO11_23560); purine-nucleoside/S-methyl-5'-thioadenosine phosphorylase / adenosine deaminase: KO11_09870; purine/pyrimidine-nucleoside phosphorylase: KO11_21645.
(6) Hypoxanthine => Xanthine. Hypoxanthine + NAD+ + H2O <=> Xanthine + NADH + H+ (R01768, EC 1.17.1.4). Catalysed by xanthine dehydrogenase molybdenum-binding subunit: xdhA (KO11_08435); xanthine dehydrogenase YagR molybdenum-binding subunit: yagR (KO11_22185); xanthine dehydrogenase YagS FAD-binding subunit: yagS (KO11_22180); xanthine dehydrogenase FAD-binding subunit: xdhB (KO11_08430); xanthine dehydrogenase iron-sulfur-binding subunit: xdhC (KO11_08425); xanthine dehydrogenase YagT iron-sulfur-binding subunit: yagT (KO11_22175).
(7) Xanthine => Urate. Xanthine + NAD+ + H2O <=> Urate + NADH + H+ (R02103, EC 1.17.1.4). Catalysed by xanthine dehydrogenase molybdenum-binding subunit: xdhA; xanthine dehydrogenase YagR molybdenum-binding subunit: yagR; xanthine dehydrogenase YagS FAD-binding subunit: yagS; xanthine dehydrogenase FAD-binding subunit: xdhB; xanthine dehydrogenase iron-sulfur-binding subunit: xdhC; xanthine dehydrogenase YagT iron-sulfur-binding subunit: yagT.

Guanine ribonucleotide biosynthesis, IMP => GDP,GTP (module M00050, complete in this genome)
(1) IMP => Xanthosine 5'-phosphate. IMP + NAD+ + H2O <=> Xanthosine 5'-phosphate + NADH + H+ (R01130, EC 1.1.1.205). Catalysed by IMP dehydrogenase: guaB (KO11_10280).
(2) Xanthosine 5'-phosphate => GMP. ATP + Xanthosine 5'-phosphate + Ammonia <=> AMP + Diphosphate + GMP (R01230, EC 6.3.5.2). Catalysed by GMP synthase (glutamine-hydrolysing): guaA (KO11_10285). Alternatively: ATP + Xanthosine 5'-phosphate + L-Glutamine + H2O <=> AMP + Diphosphate + GMP + L-Glutamate (R01231, EC 6.3.5.2). Catalysed by GMP synthase (glutamine-hydrolysing): guaA.
(3) GMP <=> GDP. ATP + GMP <=> ADP + GDP (R00332, EC 2.7.4.8). Catalysed by guanylate kinase: gmk (KO11_04460).
(4) GDP <=> GTP. ATP + GDP <=> ADP + GTP (R00330, EC 2.7.4.6). Catalysed by nucleoside-diphosphate kinase: ndk (KO11_10230).

Adenine ribonucleotide biosynthesis, IMP => ADP,ATP (module M00049, complete in this genome)
(1) IMP => N6-(1,2-Dicarboxyethyl)-AMP. GTP + IMP + L-Aspartate <=> GDP + Orthophosphate + N6-(1,2-Dicarboxyethyl)-AMP (R01135, EC 6.3.4.4). Catalysed by adenylosuccinate synthase: purA (KO11_22510).
(2) N6-(1,2-Dicarboxyethyl)-AMP => AMP. N6-(1,2-Dicarboxyethyl)-AMP <=> Fumarate + AMP (R01083, EC 4.3.2.2). Catalysed by adenylosuccinate lyase: purB.
(3) AMP <=> ADP. ATP + AMP <=> 2 ADP (R00127, EC 2.7.4.3). Catalysed by adenylate kinase: adk (KO11_21210).
(4) ADP <=> ATP. ATP + NDP <=> ADP + Nucleoside triphosphate (R00331, EC 2.7.4.6). Catalysed by nucleoside-diphosphate kinase: ndk.

Deoxyribonucleotide biosynthesis, ADP/GDP/CDP/UDP => dATP/dGTP/dCTP/dUTP (module M00053, complete in this genome)
(1) ADP => dADP. dADP + Thioredoxin disulfide + H2O <=> Thioredoxin + ADP (R02017, EC 1.17.4.1). Catalysed by ribonucleoside-diphosphate reductase alpha chain: nrdA (KO11_11495), nrdE (KO11_09630); ribonucleoside-diphosphate reductase beta chain: nrdB (KO11_11490), nrdF (KO11_09625).
(2) dADP <=> dATP. ATP + dADP <=> ADP + dATP (R01137, EC 2.7.4.6). Catalysed by nucleoside-diphosphate kinase: ndk.
(3) New starting compound: GDP => dGDP. dGDP + Thioredoxin disulfide + H2O <=> GDP + Thioredoxin (R02019, EC 1.17.4.1). Catalysed by ribonucleoside-diphosphate reductase alpha chain: nrdA, nrdE; ribonucleoside-diphosphate reductase beta chain: nrdB, nrdF.
(4) dGDP <=> dGTP. ATP + dGDP <=> ADP + dGTP (R01857, EC 2.7.4.6). Catalysed by nucleoside-diphosphate kinase: ndk.
(5) New starting compound: CDP => dCDP. dCDP + Thioredoxin disulfide + H2O <=> Thioredoxin + CDP (R02024, EC 1.17.4.1). Catalysed by ribonucleoside-diphosphate reductase alpha chain: nrdA, nrdE; ribonucleoside-diphosphate reductase beta chain: nrdB, nrdF.
(6) dCDP => dCTP. ATP + dCDP <=> ADP + dCTP (R02326, EC 2.7.4.6). Catalysed by nucleoside-diphosphate kinase: ndk.
(7) New starting compound: UDP => dUDP. dUDP + Thioredoxin disulfide + H2O <=> Thioredoxin + UDP (R02018, EC 1.17.4.1). Catalysed by ribonucleoside-diphosphate reductase alpha chain: nrdA, nrdE; ribonucleoside-diphosphate reductase beta chain: nrdB, nrdF.
(8) dUDP => dUTP. ATP + dUDP <=> ADP + dUTP (R02331, EC 2.7.4.6). Catalysed by nucleoside-diphosphate kinase: ndk.

Guanine ribonucleotide degradation, GMP => Urate (module M00959, complete in this genome)
(1) GMP => Guanosine. GMP + H2O <=> Guanosine + Orthophosphate (R01227, EC 3.1.3.5, 3.1.3.-). Catalysed by 5'-nucleotidase: KO11_23005; 5'-nucleotidase: nagD; 5'/3'-nucleotidase: surE; 5'-nucleotidase / UDP-sugar diphosphatase: ushA; GMP/IMP 5'-nucleotidase: yrfG.
(2) Guanosine <=> Guanine. Guanosine + Orthophosphate <=> Guanine + alpha-D-Ribose 1-phosphate (R02147, EC 2.4.2.1). Catalysed by purine-nucleoside phosphorylase: deoD; purine-nucleoside/S-methyl-5'-thioadenosine phosphorylase / adenosine deaminase: KO11_09870; purine/pyrimidine-nucleoside phosphorylase: KO11_21645.
(3) Guanine => Xanthine. Guanine + H2O <=> Xanthine + Ammonia (R01676, EC 3.5.4.3). Catalysed by guanine deaminase: guaD (KO11_08350).
(4) Xanthine => Urate. Reaction R02103 (xdhA, yagR, yagS, xdhB, xdhC, yagT), as in step 7 of module M00958.

Further reactions
5-Hydroxyisourate => 5-Hydroxy-2-oxo-4-ureido-2,5-dihydro-1H-imidazole-5-carboxylate. 5-Hydroxyisourate + H2O <=> 5-Hydroxy-2-oxo-4-ureido-2,5-dihydro-1H-imidazole-5-carboxylate (R06601, EC 3.5.2.17). Catalysed by 5-hydroxyisourate hydrolase: hiuH (KO11_12875).
(S)-Allantoin <=> Allantoate. (S)-Allantoin + H2O <=> Allantoate (R02425, EC 3.5.2.5). Catalysed by allantoinase: allB (KO11_21030).
D-Ribose 5-phosphate => 5-Phospho-alpha-D-ribose 1-diphosphate. ATP + D-Ribose 5-phosphate <=> AMP + 5-Phospho-alpha-D-ribose 1-diphosphate (R01049, EC 2.7.6.1). Catalysed by ribose-phosphate pyrophosphokinase: prs (KO11_16785).
1-(5'-Phosphoribosyl)-5-amino-4-imidazolecarboxamide <=> 5-Amino-4-imidazolecarboxyamide. 1-(5'-Phosphoribosyl)-5-amino-4-imidazolecarboxamide + Diphosphate <=> 5-Amino-4-imidazolecarboxyamide + 5-Phospho-alpha-D-ribose 1-diphosphate (R04378, EC 2.4.2.7). Catalysed by adenine phosphoribosyltransferase: apt (KO11_21235).
AMP => Adenine. AMP + H2O <=> Adenine + D-Ribose 5-phosphate (R00182, EC 3.2.2.4). Catalysed by AMP nucleosidase: amn (KO11_12825); pyrimidine/purine-5'-nucleotide nucleosidase: KO11_08980.
Adenine => Hypoxanthine. Adenine + H2O <=> Hypoxanthine + Ammonia (R01244, EC 3.5.4.2). Catalysed by adenine deaminase: ade (KO11_03350).
Hypoxanthine => IMP. IMP + Diphosphate <=> Hypoxanthine + 5-Phospho-alpha-D-ribose 1-diphosphate (R01132, EC 2.4.2.8). Catalysed by hypoxanthine phosphoribosyltransferase: hpt (KO11_00600).
Adenine <=> Deoxyadenosine. Deoxyadenosine + Orthophosphate <=> Adenine + 2-Deoxy-D-ribose 1-phosphate (R02557, EC 2.4.2.1). Catalysed by purine-nucleoside phosphorylase: deoD.
dAMP <=> dADP. ATP + dAMP <=> ADP + dADP (R01547, EC 2.7.4.3). Catalysed by adenylate kinase: adk.
dAMP <=> Deoxyadenosine. dAMP + H2O <=> Deoxyadenosine + Orthophosphate (R02088, EC 3.1.3.5, 3.1.3.89). Catalysed by 5'-nucleotidase: KO11_23005; 5'-nucleotidase: nagD; 5'/3'-nucleotidase: surE; 5'-deoxynucleotidase: yfbR (KO11_11245); 5'-nucleotidase / UDP-sugar diphosphatase: ushA.
Deoxyadenosine => Deoxyinosine. Deoxyadenosine + H2O <=> Deoxyinosine + Ammonia (R02556, EC 3.5.4.4). Catalysed by adenosine deaminase: add.
Deoxyinosine <=> Hypoxanthine. Deoxyinosine + Orthophosphate <=> Hypoxanthine + 2-Deoxy-D-ribose 1-phosphate (R02748, EC 2.4.2.1). Catalysed by purine-nucleoside phosphorylase: deoD.
AMP <=> Adenine. AMP + Diphosphate <=> Adenine + 5-Phospho-alpha-D-ribose 1-diphosphate (R00190, EC 2.4.2.7). Catalysed by adenine phosphoribosyltransferase: apt.
Inosine <=> IMP. ATP + Inosine <=> ADP + IMP (R01131, EC 2.7.1.73). Catalysed by inosine kinase: gsk (KO11_21195).
Adenosine <=> Adenine. Adenosine + Orthophosphate <=> Adenine + alpha-D-Ribose 1-phosphate (R01561, EC 2.4.2.1). Catalysed by purine-nucleoside phosphorylase: deoD; purine-nucleoside/S-methyl-5'-thioadenosine phosphorylase / adenosine deaminase: KO11_09870; purine/pyrimidine-nucleoside phosphorylase: KO11_21645.
Xanthine => Xanthosine 5'-phosphate. Xanthosine 5'-phosphate + Diphosphate <=> Xanthine + 5-Phospho-alpha-D-ribose 1-diphosphate (R02142, EC 2.4.2.22, 2.4.2.8). Catalysed by hypoxanthine phosphoribosyltransferase: hpt; xanthine phosphoribosyltransferase: gpt (KO11_22225).
Xanthosine 5'-phosphate => Xanthosine. Xanthosine 5'-phosphate + H2O <=> Xanthosine + Orthophosphate (R02719, EC 3.1.3.5). Catalysed by 5'-nucleotidase: KO11_23005; 5'-nucleotidase: nagD; 5'/3'-nucleotidase: surE; 5'-nucleotidase / UDP-sugar diphosphatase: ushA.
Xanthosine <=> Xanthine. Xanthosine + Orthophosphate <=> Xanthine + alpha-D-Ribose 1-phosphate (R02297, EC 2.4.2.1). Catalysed by purine-nucleoside phosphorylase: deoD; purine/pyrimidine-nucleoside phosphorylase: KO11_21645.
Allantoate => (S)-Ureidoglycine. Allantoate + H2O <=> (S)-Ureidoglycine + Ammonia + CO2 (R02423, EC 3.5.3.9). Catalysed by allantoate deiminase: allC (KO11_21010).
(S)-Ureidoglycine => (S)-Ureidoglycolate. (S)-Ureidoglycine + H2O <=> (S)-Ureidoglycolate + Ammonia (R05554, EC 3.5.3.26). Catalysed by (S)-ureidoglycine aminohydrolase: KO11_21015.
(S)-Ureidoglycolate <=> Urea + Glyoxylate. (S)-Ureidoglycolate <=> Glyoxylate + Urea (R00776, EC 4.3.2.3). Catalysed by ureidoglycolate lyase: allA (KO11_21060).
(S)-Ureidoglycolate => Oxalureate. (S)-Ureidoglycolate + NAD+ <=> Oxalureate + NADH + H+ (R02935, EC 1.1.1.350). Catalysed by ureidoglycolate dehydrogenase (NAD+): allD (KO11_21005).
Carbamoyl phosphate => HCO3- + Ammonia. ATP + Ammonia + HCO3- <=> ADP + Carbamoyl phosphate + H2O (R00150, EC 2.7.2.2). Catalysed by carbamate kinase: yqeA (KO11_08395), ybcF (KO11_20985), yahI (KO11_21985).
(S)-Ureidoglycolate => Oxalureate. (S)-Ureidoglycolate + NADP+ <=> Oxalureate + NADPH + H+ (R02936, EC 1.1.1.154). Catalysed by ureidoglycolate dehydrogenase (NAD+): allD.
P1,P4-Bis(5'-adenosyl)tetraphosphate => ADP. P1,P4-Bis(5'-adenosyl)tetraphosphate + H2O <=> 2 ADP (R00125, EC 3.6.1.41). Catalysed by bis(5'-nucleosyl)-tetraphosphatase (symmetrical): apaH (KO11_00245).
ATP => AMP. ATP + H2O <=> AMP + Diphosphate (R00087, EC 3.6.1.9). Catalysed by nucleoside triphosphate diphosphatase: mazG (KO11_09060).
ATP => 3',5'-Cyclic AMP. ATP <=> 3',5'-Cyclic AMP + Diphosphate (R00089, EC 4.6.1.1). Catalysed by adenylate cyclase, class 1: cyaA (KO11_04025).
3',5'-Cyclic AMP => AMP. 3',5'-Cyclic AMP + H2O <=> AMP (R00191, EC 3.1.4.53). Catalysed by 3',5'-cyclic-AMP phosphodiesterase: cpdA (KO11_07545).
ATP => dATP. ATP + Formate <=> dATP + CO2 + H2O (R11634, EC 1.1.98.6). Catalysed by ribonucleoside-triphosphate reductase (formate): nrdD (KO11_22825).
GMP => IMP. IMP + Ammonia + NADP+ <=> GMP + NADPH + H+ (R01134, EC 1.7.1.7). Catalysed by GMP reductase: guaC (KO11_00500).
GMP <=> Guanosine. ATP + Guanosine <=> ADP + GMP (R01228, EC 2.7.1.73). Catalysed by inosine kinase: gsk.
Guanine => GMP. GMP + Diphosphate <=> Guanine + 5-Phospho-alpha-D-ribose 1-diphosphate (R01229, EC 2.4.2.22, 2.4.2.8). Catalysed by hypoxanthine phosphoribosyltransferase: hpt; xanthine phosphoribosyltransferase: gpt.
dGTP => dGMP. dGTP + H2O <=> dGMP + Diphosphate (R01855, EC 3.6.1.-). Catalysed by XTP/dITP diphosphohydrolase: rdgB (KO11_07980).
dGMP <=> Deoxyguanosine. dGMP + H2O <=> Deoxyguanosine + Orthophosphate (R01968, EC 3.1.3.5, 3.1.3.89). Catalysed by 5'-nucleotidase: KO11_23005; 5'-nucleotidase: nagD; 5'/3'-nucleotidase: surE; 5'-deoxynucleotidase: yfbR; 5'-nucleotidase / UDP-sugar diphosphatase: ushA.
dGMP <=> dGDP. ATP + dGMP <=> ADP + dGDP (R02090, EC 2.7.4.8). Catalysed by guanylate kinase: gmk.
N6-Succino-2-amino-2'-deoxyadenylate => dZMP. N6-Succino-2-amino-2'-deoxyadenylate <=> dZMP + Fumarate (R12851, EC 4.3.2.2). Catalysed by adenylosuccinate lyase: purB.
dZMP => dZDP. dZMP + ATP <=> dZDP + ADP (R12852, EC 2.7.4.8). Catalysed by guanylate kinase: gmk.
dZDP => dZTP. dZDP + ATP <=> dZTP + ADP (R12853, EC 2.7.4.6). Catalysed by nucleoside-diphosphate kinase: ndk.
Deoxyguanosine <=> Guanine. Deoxyguanosine + Orthophosphate <=> Guanine + 2-Deoxy-D-ribose 1-phosphate (R01969, EC 2.4.2.1). Catalysed by purine-nucleoside phosphorylase: deoD.
dGTP => Deoxyguanosine. dGTP + H2O <=> Deoxyguanosine + Triphosphate (R01856, EC 3.1.5.1). Catalysed by dGTPase: dgt (KO11_00780).
GTP => GMP. GTP + H2O <=> GMP + Diphosphate (R00426, EC 3.6.1.9). Catalysed by nucleoside triphosphate diphosphatase: mazG.
GTP => Guanosine 3'-diphosphate 5'-triphosphate. ATP + GTP <=> AMP + Guanosine 3'-diphosphate 5'-triphosphate (R00429, EC 2.7.6.5). Catalysed by GTP pyrophosphokinase: relA (KO11_09045); GTP diphosphokinase / guanosine-3',5'-bis(diphosphate) 3'-diphosphatase: spoT (KO11_04450).
Guanosine 3'-diphosphate 5'-triphosphate <=> Guanosine 3',5'-bis(diphosphate). Guanosine 3'-diphosphate 5'-triphosphate + H2O <=> Guanosine 3',5'-bis(diphosphate) + Orthophosphate (R03409, EC 3.6.1.11, 3.6.1.40). Catalysed by exopolyphosphatase / guanosine-5'-triphosphate,3'-diphosphate pyrophosphatase: gpp (KO11_03900), ppx (KO11_10325).
Guanosine 3',5'-bis(diphosphate) <=> GDP. Guanosine 3',5'-bis(diphosphate) + H2O <=> GDP + Diphosphate (R00336, EC 3.1.7.2). Catalysed by GTP diphosphokinase / guanosine-3',5'-bis(diphosphate) 3'-diphosphatase: spoT.
GTP => 3',5'-Cyclic GMP. GTP <=> 3',5'-Cyclic GMP + Diphosphate (R00434, EC 4.6.1.1). Catalysed by adenylate cyclase, class 1: cyaA.
GTP => dGTP. GTP + Formate <=> dGTP + CO2 + H2O (R11633, EC 1.1.98.6). Catalysed by ribonucleoside-triphosphate reductase (formate): nrdD.
ITP => IDP. ITP + H2O <=> IDP + Orthophosphate (R00719, EC 3.6.1.73). Catalysed by inosine/xanthosine triphosphatase: yjjX (KO11_23610).
IDP <=> ITP. ATP + IDP <=> ADP + ITP (R00722, EC 2.7.4.6). Catalysed by nucleoside-diphosphate kinase: ndk.
ITP => IMP. ITP + H2O <=> IMP + Diphosphate (R00720, EC 3.6.1.66). Catalysed by XTP/dITP diphosphohydrolase: rdgB; nucleoside triphosphate diphosphatase: mazG.
ADP-ribose => D-Ribose 5-phosphate. ADP-ribose + H2O <=> AMP + D-Ribose 5-phosphate (R01054, EC 3.6.1.13, 3.6.1.-). Catalysed by ADP-ribose diphosphatase: nudF (KO11_07535); ADP compounds hydrolase: nudE (KO11_05815).
alpha-D-Ribose 1-phosphate <=> D-Ribose 5-phosphate (R01057, EC 5.4.2.2, 5.4.2.7). Catalysed by phosphoglucomutase: pgm (KO11_20280); phosphopentomutase: deoB (KO11_23555), yhfW (KO11_05900).
XTP => Xanthosine 5'-phosphate. XTP + H2O <=> Xanthosine 5'-phosphate + Diphosphate (R02720, EC 3.6.1.66). Catalysed by XTP/dITP diphosphohydrolase: rdgB.
dIDP <=> dITP. ATP + dIDP <=> ADP + dITP (R03530, EC 2.7.4.6). Catalysed by nucleoside-diphosphate kinase: ndk.
dITP => 2'-Deoxyinosine 5'-phosphate. dITP + H2O <=> 2'-Deoxyinosine 5'-phosphate + Diphosphate (R03531, EC 3.6.1.66). Catalysed by XTP/dITP diphosphohydrolase: rdgB.
2',3'-Cyclic AMP => 3'-AMP. 2',3'-Cyclic AMP + H2O <=> 3'-AMP (R03537, EC 3.1.4.16). Catalysed by 2',3'-cyclic-nucleotide 2'-phosphodiesterase / 3'-nucleotidase: cpdB (KO11_22710).
3'-AMP => Adenosine. 3'-AMP + H2O <=> Adenosine + Orthophosphate (R01562, EC 3.1.3.6). Catalysed by 2',3'-cyclic-nucleotide 2'-phosphodiesterase / 3'-nucleotidase: cpdB; 5'/3'-nucleotidase: surE.
2',3'-Cyclic GMP => Guanosine 3'-phosphate. 2',3'-Cyclic GMP + H2O <=> Guanosine 3'-phosphate (R05135, EC 3.1.4.16). Catalysed by 2',3'-cyclic-nucleotide 2'-phosphodiesterase / 3'-nucleotidase: cpdB.
Guanosine 3'-phosphate => Guanosine. Guanosine 3'-phosphate + H2O <=> Guanosine + Orthophosphate (R02148, EC 3.1.3.6). Catalysed by 2',3'-cyclic-nucleotide 2'-phosphodiesterase / 3'-nucleotidase: cpdB; 5'/3'-nucleotidase: surE.
Sulfate => Adenylyl sulfate. ATP + Sulfate <=> Diphosphate + Adenylyl sulfate (R00529, EC 2.7.7.4). Catalysed by sulfate adenylyltransferase subunit 1: cysN (KO11_09220); sulfate adenylyltransferase subunit 2: cysD (KO11_09215).
Adenylyl sulfate => 3'-Phosphoadenylyl sulfate. ATP + Adenylyl sulfate <=> ADP + 3'-Phosphoadenylyl sulfate (R00509, EC 2.7.1.25). Catalysed by adenylylsulfate kinase: cysC (KO11_09225).

Modules complete in this genome
De novo purine biosynthesis, PRPP + glutamine => IMP (M00048)
Adenine ribonucleotide biosynthesis, IMP => ADP,ATP (M00049)
Guanine ribonucleotide biosynthesis, IMP => GDP,GTP (M00050)
Deoxyribonucleotide biosynthesis, ADP/GDP/CDP/UDP => dATP/dGTP/dCTP/dUTP (M00053)
PRPP biosynthesis, ribose-5P => PRPP (M00005)
Guanine ribonucleotide degradation, GMP => Urate (M00959)
Adenine ribonucleotide degradation, AMP => Urate (M00958)
